One subsystem of EMBL GEMs Clostridium papyrosolvens DSM 2782, a genome-scale metabolic model of Clostridium papyrosolvens DSM 2782: 108 reactions and 97 genes.
The model file names no subsystems; reactions are grouped by the subsystem or pathway that their identifiers have in BiGG, VMH, KEGG or MetaCyc, so a group may be only a fragment of its pathway.

1. 4-aminobenzoate synthase, EC 4.1.3.38
   4-amino-4-deoxychorismate -> 4-Aminobenzoate + H+ + Pyruvate  (cytosol)
   Genes: WP_004617473.1

2. Dihydropteroate synthase, EC 2.5.1.15
   4-Aminobenzoate + 6-hydroxymethyl-dihydropterin pyrophosphate -> Dihydropteroate + Diphosphate  (cytosol)
   Genes: WP_004617055.1

3. Dihydrofolate synthase, EC 6.3.2.17
   ATP + Dihydropteroate + L-Glutamate -> ADP + 7,8-Dihydrofolate + H+ + Phosphate  (cytosol)
   Genes: WP_004617441.1

4. Dihydrofolate reductase, EC 1.5.1.3
   7,8-Dihydrofolate + H+ + NADPH <-> NADP+ + 5,6,7,8-Tetrahydrofolate  (cytosol)
   Genes: WP_004617034.1

5. 1-deoxy-D-xylulose 5-phosphate synthase, EC 2.2.1.7
   Glyceraldehyde 3-phosphate + H+ + Pyruvate -> CO2 + 1-deoxy-D-xylulose 5-phosphate  (cytosol)
   Genes: WP_004617709.1

6. 1-deoxy-D-xylulose reductoisomerase, EC 1.1.1.267
   1-deoxy-D-xylulose 5-phosphate + H+ + NADPH -> 2-C-methyl-D-erythritol 4-phosphate + NADP+  (cytosol)
   Genes: WP_004621050.1

7. 2-C-methyl-D-erythritol 4-phosphate cytidylyltransferase, EC 2.7.7.60
   2-C-methyl-D-erythritol 4-phosphate + CTP + H+ -> 4-(cytidine 5'-diphospho)-2-C-methyl-D-erythritol + Diphosphate  (cytosol)
   Genes: WP_004619897.1

8. 4-(cytidine 5'-diphospho)-2-C-methyl-D-erythritol kinase, EC 2.7.1.148
   4-(cytidine 5'-diphospho)-2-C-methyl-D-erythritol + ATP -> 2-phospho-4-(cytidine 5'-diphospho)-2-C-methyl-D-erythritol + ADP + H+  (cytosol)
   Genes: WP_004619036.1

9. 2-C-methyl-D-erythritol 2,4-cyclodiphosphate synthase, EC 4.6.1.12
   2-phospho-4-(cytidine 5'-diphospho)-2-C-methyl-D-erythritol -> 2-C-methyl-D-erythritol 2,4-cyclodiphosphate + CMP  (cytosol)
   Genes: WP_004619906.1

10. 2C-methyl-D-erythritol 2,4 cyclodiphosphate dehydratase
   2-C-methyl-D-erythritol 2,4-cyclodiphosphate + NADH -> 1-hydroxy-2-methyl-2-(E)-butenyl 4-diphosphate + H2O + NAD+  (cytosol)
   Genes: WP_004621052.1

11. 1-hydroxy-2-methyl-2-(E)-butenyl 4-diphosphate reductase (dmpp), EC 1.17.1.2
   H+ + 1-hydroxy-2-methyl-2-(E)-butenyl 4-diphosphate + NADH -> Dimethylallyl diphosphate + H2O + NAD+  (cytosol)
   Genes: WP_004617975.1

12. Dimethylallyltranstransferase, EC 2.5.1.1
   Dimethylallyl diphosphate + Isopentenyl diphosphate -> Geranyl diphosphate + Diphosphate  (cytosol)
   Genes: WP_004615897.1 or WP_004615899.1 or WP_004617705.1

13. Geranyltranstransferase, EC 2.5.1.10
   Geranyl diphosphate + Isopentenyl diphosphate -> Farnesyl diphosphate + Diphosphate  (cytosol)
   Genes: WP_004615897.1 or WP_004617705.1

14. Octaprenyl pyrophosphate synthase, EC 2.5.1.90
   Farnesyl diphosphate + 5 Isopentenyl diphosphate -> All-trans-Octaprenyl diphosphate + 5 Diphosphate  (cytosol)
   Genes: WP_004615897.1 or WP_004615899.1

15. 1,4-dihydroxy-2-naphthoate octaprenyltransferase
   1,4-Dihydroxy-2-naphthoate + All-trans-Octaprenyl diphosphate -> 2-Demethylmenaquinone 8 + CO2 + H+ + Diphosphate  (cytosol)
   Genes: WP_004616134.1

16. S-adenosylmethione:2-demethylmenaquinone methyltransferase
   2-Demethylmenaquinone 8 + S-Adenosyl-L-methionine -> S-Adenosyl-L-homocysteine + H+ + Menaquinone 8  (cytosol)
   Genes: WP_004618947.1

17. L-aspartate oxidase
   L-Aspartate + Menaquinone 8 -> H+ + Iminoaspartate + Menaquinol 8  (cytosol)
   Genes: WP_004620961.1

18. Quinolinate synthase, EC 2.5.1.72
   Dihydroxyacetone phosphate + Iminoaspartate -> 2 H2O + Phosphate + Quinolinate  (cytosol)
   Genes: WP_004620962.1

19. Nicotinate-nucleotide diphosphorylase (carboxylating), EC 2.4.2.19
   2 H+ + 5-Phospho-alpha-D-ribose 1-diphosphate + Quinolinate -> CO2 + Nicotinate D-ribonucleotide + Diphosphate  (cytosol)
   Genes: WP_004618880.1 or WP_004620960.1

20. Hydroxybenzoate octaprenyltransferase, EC 2.5.1.39
   4-Hydroxybenzoate + All-trans-Octaprenyl diphosphate -> 3-Octaprenyl-4-hydroxybenzoate + Diphosphate  (cytosol)

21. Octaprenyl-hydroxybenzoate decarboxylase, EC 4.1.1.98
   3-Octaprenyl-4-hydroxybenzoate + H+ -> 2-Octaprenylphenol + CO2  (cytosol)
   Genes: WP_004621246.1 or WP_040758587.1 or (WP_004621246.1 and WP_040758587.1)

22. 2-Octaprenylphenol hydroxylase
   2-Octaprenylphenol + 0.5 O2 -> 2-Octaprenyl-6-hydroxyphenol  (cytosol)
   Genes: WP_004618912.1

23. Undecaprenyl diphosphate synthase, EC 2.5.1, 2.5.1.31, 2.5.1.
   Farnesyl diphosphate + 8 Isopentenyl diphosphate -> 8 Diphosphate + Undecaprenyl diphosphate  (cytosol)
   Genes: WP_004621048.1

24. 1-hydroxy-2-methyl-2-(E)-butenyl 4-diphosphate reductase (ipdp), EC 1.17.1.2
   H+ + 1-hydroxy-2-methyl-2-(E)-butenyl 4-diphosphate + NADH -> H2O + Isopentenyl diphosphate + NAD+  (cytosol)
   Genes: WP_004617975.1

25. Pyridoxine 5'-phosphate synthase
   1-deoxy-D-xylulose 5-phosphate + NAD+ + O-Phospho-4-hydroxy-L-threonine -> CO2 + H+ + 2 H2O + NADH + Pyridoxine 5'-phosphate + Phosphate  (cytosol)
   Genes: WP_004615828.1

26. Pyridoxine 5-phosphate phosphatase, EC 3.1.3.74
   H2O + Pyridoxine 5'-phosphate -> Phosphate + Pyridoxine  (cytosol)
   Genes: WP_004621576.1

27. Thiazole phosphate synthesis
   ATP + L-Cysteine + 1-deoxy-D-xylulose 5-phosphate + L-Tyrosine -> 4-Methyl-5-(2-phosphoethyl)-thiazole + L-Alanine + AMP + CO2 + H+ + H2O + Diphosphate + 4-Hydroxy-benzyl alcohol  (cytosol)
   Genes: WP_004616104.1 or WP_004616107.1 or WP_004618546.1 or (WP_004615907.1 and WP_004618077.1)

28. Thiamine-phosphate diphosphorylase, EC 2.5.1.3
   2-Methyl-4-amino-5-hydroxymethylpyrimidine diphosphate + 4-Methyl-5-(2-phosphoethyl)-thiazole + H+ -> Diphosphate + Thiamin monophosphate  (cytosol)
   Genes: WP_004616100.1 or WP_004617505.1 or WP_004617511.1

29. Thiamine-phosphate kinase, EC 2.7.4.16
   ATP + Thiamin monophosphate -> ADP + Thiamine diphosphate  (cytosol)

30. Acidphosphatase, EC 3.1.3.2
   2 H2O + Thiamine diphosphate -> H+ + 2 Phosphate + Thiamin  (cytosol)

31. Alanine transaminase
   L-Alanine + Pyridoxal 5'-phosphate -> Pyridoxamine 5'-phosphate + Pyruvate  (cytosol)
   Genes: WP_004618083.1

32. Pyridoxamine 5'-phosphate oxidase, EC 1.4.3.5
   H2O + O2 + Pyridoxamine 5'-phosphate -> Hydrogen peroxide + Ammonium + Pyridoxal 5'-phosphate  (cytosol)

33. D-alanine transaminase
   D-Alanine + Pyridoxal 5'-phosphate -> Pyridoxamine 5'-phosphate + Pyruvate  (cytosol)
   Genes: WP_004618083.1

34. 4-amino-2-methyl-5-phosphomethylpyrimidine synthetase
   5-amino-1-(5-phospho-D-ribosyl)imidazole + H2O + NAD+ -> 4-Amino-2-methyl-5-phosphomethylpyrimidine + 2 Formate + 3 H+ + NADH  (cytosol)
   Genes: WP_004617507.1

35. Phosphomethylpyrimidine kinase, EC 2.7.4.7
   4-Amino-2-methyl-5-phosphomethylpyrimidine + ATP -> 2-Methyl-4-amino-5-hydroxymethylpyrimidine diphosphate + ADP  (cytosol)
   Genes: WP_004617505.1

36. Aspartate 1-decarboxylase, EC 4.1.1.15
   L-Aspartate + H+ -> Beta-Alanine + CO2  (cytosol)
   Genes: WP_004617892.1

37. Pantothenate synthase, EC 6.3.2.1
   Beta-Alanine + ATP + (R)-Pantoate -> AMP + H+ + (R)-Pantothenate + Diphosphate  (cytosol)
   Genes: WP_004617891.1

38. Pantothenate kinase, EC 2.7.1.33
   ATP + (R)-Pantothenate -> D-4'-Phosphopantothenate + ADP + H+  (cytosol)
   Genes: WP_004619148.1 or WP_004622294.1

39. Phosphopantothenate-cysteine ligase, EC 6.3.2.5
   D-4'-Phosphopantothenate + CTP + L-Cysteine -> N-((R)-4-Phosphopantothenoyl)-L-cysteine + CMP + H+ + Diphosphate  (cytosol)
   Genes: WP_004618502.1 or WP_004618504.1

40. Phosphopantothenoylcysteine decarboxylase, EC 4.1.1.36
   N-((R)-4-Phosphopantothenoyl)-L-cysteine + H+ -> CO2 + Pantetheine 4'-phosphate  (cytosol)
   Genes: WP_004618502.1 or WP_004618504.1

41. Pantetheine-phosphate adenylyltransferase, EC 2.7.7.3
   ATP + H+ + Pantetheine 4'-phosphate -> Dephospho-CoA + Diphosphate  (cytosol)
   Genes: WP_004617760.1

42. Dephospho-CoA kinase, EC 2.7.1.24
   ATP + Dephospho-CoA -> ADP + CoA + H+  (cytosol)
   Genes: WP_040759407.1

43. L-aspartate oxidase
   L-Aspartate + Ubiquinone-8 -> H+ + Iminoaspartate + Ubiquinol-8  (cytosol)
   Genes: WP_004620961.1

44. L-aspartate oxidase, EC 1.5.99
   L-Aspartate + Fumarate -> H+ + Iminoaspartate + Succinate  (cytosol)
   Genes: WP_004620961.1

45. L-aspartate oxidase, EC 1.4.3.16
   L-Aspartate + O2 -> H+ + Hydrogen peroxide + Iminoaspartate  (cytosol)
   Genes: WP_004620961.1

46. Biotin synthase, EC 2.8.1.6
   Dethiobiotin + 2 Sulfur <-> Biotin + Hydrogen sulfide  (cytosol)
   Genes: WP_004618500.1

47. Biotin synthase, EC 2.8.1.6
   S-Adenosyl-L-methionine + Dethiobiotin + Sulfur -> Biotin + 5'-Deoxyadenosine + H+ + L-Methionine  (cytosol)
   Genes: WP_004620485.1

48. 5'-deoxyadenosine nuclosidase
   5'-Deoxyadenosine + H2O -> 5'-deoxyribose + Adenine  (cytosol)
   Genes: WP_004617207.1

49. 3,4-Dihydroxy-2-butanone-4-phosphate synthase, EC 4.1.99.12
   D-Ribulose 5-phosphate -> 3,4-dihydroxy-2-butanone 4-phosphate + Formate + H+  (cytosol)
   Genes: WP_004617494.1 or WP_004620980.1

50. Riboflavin synthase, EC 2.5.1.78
   4-(1-D-Ribitylamino)-5-aminouracil + 3,4-dihydroxy-2-butanone 4-phosphate -> 6,7-Dimethyl-8-(1-D-ribityl)lumazine + 2 H2O + Phosphate  (cytosol)
   Genes: WP_004617495.1 or (WP_004617493.1 and WP_004617495.1)

51. Riboflavin synthase, EC 2.5.1.9
   2 6,7-Dimethyl-8-(1-D-ribityl)lumazine -> 4-(1-D-Ribitylamino)-5-aminouracil + Riboflavin  (cytosol)
   Genes: WP_004617493.1 or (WP_004617493.1 and WP_004617495.1)

52. Riboflavin kinase, EC 2.7.1.26
   ATP + Riboflavin -> ADP + FMN + H+  (cytosol)
   Genes: WP_004621062.1

53. FMN adenylyltransferase, EC 2.7.7.2
   ATP + FMN + H+ -> FAD + Diphosphate  (cytosol)
   Genes: WP_004621062.1

54. FMN reductase, EC 1.5.1.42
   FMN + H+ + NADH -> Reduced FMN + NAD+  (cytosol)
   Genes: WP_004616118.1

55. 2,3-dihydroxybenzoylserine hydrolase
   2,3-dihydroxybenzoylserine + H2O -> 2,3-Dihydroxybenzoate + L-Serine  (cytosol)

56. 2,3-dihydroxybenzoate adenylate synthase, EC 2.7.7.58
   2,3-Dihydroxybenzoate + ATP + H+ -> (2,3-Dihydroxybenzoyl)adenylate + Diphosphate  (cytosol)
   Genes: WP_004619490.1

57. Enterochelin synthase
   3 (2,3-Dihydroxybenzoyl)adenylate + 3 L-seryl-AMP -> 6 AMP + Enterochelin + 9 H+  (cytosol)

58. (L-seryl)adenylate synthase
   ATP + H+ + L-Serine <-> Diphosphate + L-seryl-AMP  (cytosol)
   Genes: WP_004616558.1 or WP_081580237.1

59. 2 3 dihydroxybenzoylserine hydrolase
   2,3-dihydroxybenzoylserine + H2O -> 2,3-Dihydroxybenzoate + H+ + L-Serine  (cytosol)

60. 1,4-dihydroxy-2-napthoyl-CoA synthase
   H+ + O-Succinylbenzoyl-CoA -> 1,4-dihydroxy-2-napthoyl-CoA + H2O  (cytosol)

61. 1,4-dihydroxy-2-napthoyl-CoA thioesterase
   1,4-dihydroxy-2-napthoyl-CoA + H2O -> CoA + 1,4-Dihydroxy-2-naphthoate + H+  (cytosol)
   Genes: WP_040758935.1

62. Erythrose 4-phosphate dehydrogenase, EC 1.2.1.72
   D-Erythrose 4-phosphate + H2O + NAD+ <-> 4-Phospho-D-erythronate + 2 H+ + NADH  (cytosol)
   Genes: WP_004616627.1 or WP_004619134.1

63. Erythronate 4-phosphate (4per) dehydrogenase, EC 1.1.1.290
   4-Phospho-D-erythronate + NAD+ <-> H+ + NADH + 2-Oxo-3-hydroxy-4-phosphobutanoate  (cytosol)

64. O-Phospho-4-hydroxy-L-threonine:2-oxoglutarate aminotransferase, EC 2.6.1.52
   L-Glutamate + 2-Oxo-3-hydroxy-4-phosphobutanoate <-> 2-Oxoglutarate + O-Phospho-4-hydroxy-L-threonine  (cytosol)
   Genes: WP_004622237.1

65. 4-Hydroxy-L-threonine synthase, EC 4.2.3.1
   H2O + O-Phospho-4-hydroxy-L-threonine -> 4-Hydroxy-L-threonine + Phosphate  (cytosol)
   Genes: WP_004617447.1

66. 4-Hydroxy-L-threonine kinase, EC 2.7.1
   4-Hydroxy-L-threonine + ATP -> ADP + H+ + O-Phospho-4-hydroxy-L-threonine  (cytosol)

67. GDP diphosphokinase, EC 2.7.6.5
   ATP + GDP -> AMP + H+ + Guanosine 3',5'-bis(diphosphate)  (cytosol)
   Genes: WP_004621885.1

68. Guanosine-3',5'-bis(diphosphate) 3'-diphosphatase, EC 3.1.7.2
   H2O + Guanosine 3',5'-bis(diphosphate) -> GDP + Diphosphate  (cytosol)
   Genes: WP_004618564.1

69. Gamma-glutamylcysteine synthetase, EC 6.3.2.2
   ATP + L-Cysteine + L-Glutamate -> ADP + Gamma-L-Glutamyl-L-cysteine + H+ + Phosphate  (cytosol)
   Genes: WP_004619400.1

70. Glutathione synthetase, EC 6.3.2.3
   ATP + Gamma-L-Glutamyl-L-cysteine + Glycine -> ADP + Reduced glutathione + H+ + Phosphate  (cytosol)

71. Glutathione oxidoreductase, EC 1.8.1.7
   Oxidized glutathione + H+ + NADPH <-> 2 Reduced glutathione + NADP+  (cytosol)

72. GTP cyclohydrolase I, EC 3.5.4.16
   GTP + H2O -> 2-Amino-4-hydroxy-6-(erythro-1,2,3-trihydroxypropyl)dihydropteridine triphosphate + Formate + H+  (cytosol)
   Genes: WP_004617053.1

73. Dihydroneopterin triphosphate pyrophosphatase, EC 3.6.1.67
   2-Amino-4-hydroxy-6-(erythro-1,2,3-trihydroxypropyl)dihydropteridine triphosphate + H2O -> Dihydroneopterin monophosphate + H+ + Diphosphate  (cytosol)
   Genes: WP_004618997.1 or WP_004622498.1

74. Dihydroneopterin monophosphate dephosphorylase, EC 3.6.1.-
   Dihydroneopterin monophosphate + H2O -> Dihydroneopterin + Phosphate  (cytosol)
   Genes: WP_004619332.1 or WP_004619676.1 or WP_004622498.1

75. Dihydroneopterin aldolase reversible, EC 4.1.2.25
   Dihydroneopterin <-> 6-hydroxymethyl dihydropterin + Glycolaldehyde  (cytosol)
   Genes: WP_004616484.1

76. 6-hydroxymethyl-dihydropterin pyrophosphokinase, EC 2.7.6.3
   6-hydroxymethyl dihydropterin + ATP -> 6-hydroxymethyl-dihydropterin pyrophosphate + AMP + H+  (cytosol)
   Genes: WP_004617057.1

77. GTP cyclohydrolase II (25drapp), EC 3.5.4.25
   GTP + 3 H2O -> 2,5-Diamino-6-(ribosylamino)-4-(3H)-pyrimidinone 5'-phosphate + Formate + 2 H+ + Diphosphate  (cytosol)
   Genes: WP_004617494.1

78. Diaminohydroxyphosphoribosylaminopryrimidine deaminase (25drapp), EC 3.5.4.26
   2,5-Diamino-6-(ribosylamino)-4-(3H)-pyrimidinone 5'-phosphate + H+ + H2O -> 5-Amino-6-(5'-phosphoribosylamino)uracil + Ammonium  (cytosol)

79. 5-amino-6-(5-phosphoribosylamino)uracil reductase, EC 1.1.1.193
   5-Amino-6-(5'-phosphoribosylamino)uracil + H+ + NADPH -> 5-Amino-6-(5'-phosphoribitylamino)uracil + NADP+  (cytosol)
   Genes: WP_004617492.1

80. Pyrimidine phosphatase, EC 3.1.3.-
   5-Amino-6-(5'-phosphoribitylamino)uracil + H2O -> 4-(1-D-Ribitylamino)-5-aminouracil + Phosphate  (cytosol)

81. GTP diphosphokinase, EC 2.7.6.5
   ATP + GTP -> AMP + Guanosine 3'-diphosphate 5'-triphosphate + H+  (cytosol)
   Genes: WP_004617605.1 or WP_004618418.1 or WP_004621885.1

82. Guanosine 3'-diphosphate 5'-triphosphate 3'-diphosphatase, EC 3.1.7.2
   Guanosine 3'-diphosphate 5'-triphosphate + H2O -> GTP + Diphosphate  (cytosol)
   Genes: WP_004618564.1

83. Hydroxyethylthiazole kinase, EC 2.7.1.50
   4-Methyl-5-(2-hydroxyethyl)-thiazole + ATP -> 4-Methyl-5-(2-phosphoethyl)-thiazole + ADP + H+  (cytosol)
   Genes: WP_004617509.1

84. Hydroxymethylpyrimidine kinase (ATP), EC 2.7.1.49
   4-Amino-5-hydroxymethyl-2-methylpyrimidine + ATP -> 4-Amino-2-methyl-5-phosphomethylpyrimidine + ADP + H+  (cytosol)
   Genes: WP_004617505.1

85. 3-methyl-2-oxobutanoate hydroxymethyltransferase, EC 2.1.2.11
   3-Methyl-2-oxobutanoate + H2O + 5,10-Methylenetetrahydrofolate -> 2-Dehydropantoate + 5,6,7,8-Tetrahydrofolate  (cytosol)
   Genes: WP_004617890.1

86. 2-dehydropantoate 2-reductase, EC 1.1.1.169
   2-Dehydropantoate + H+ + NADPH -> NADP+ + (R)-Pantoate  (cytosol)
   Genes: WP_004620912.1

87. NAD diphosphatase, EC 3.6.1.9
   H2O + NAD+ -> AMP + 2 H+ + NMN  (cytosol)
   Genes: WP_004617534.1 or WP_004621416.1

88. Nicotinamide-nucleotide adenylyltransferase, EC 2.7.7.18
   ATP + H+ + NMN -> NAD+ + Diphosphate  (cytosol)
   Genes: WP_004619676.1 or WP_040758300.1

89. NAD kinase, EC 2.7.1.23
   ATP + NAD+ -> ADP + H+ + NADP+  (cytosol)
   Genes: WP_004617714.1

90. NAD nucleosidase, EC 3.5.1.-
   H2O + NAD+ -> ADPribose + H+ + Nicotinamide  (cytosol)

91. Nicotinamidase, EC 3.5.1.19
   H2O + Nicotinamide -> Nicotinate + Ammonium  (cytosol)
   Genes: WP_004616016.1 or WP_004619139.1

92. NAD synthase (nh3), EC 6.3.1.5
   ATP + Deamino-NAD+ + Ammonium -> AMP + H+ + NAD+ + Diphosphate  (cytosol)
   Genes: WP_004616305.1

93. Naphthoate synthase, EC 4.1.3.36
   O-Succinylbenzoyl-CoA -> CoA + 1,4-Dihydroxy-2-naphthoate  (cytosol)

94. Ribosylnicotinamide kinase, EC 2.7.1.22
   ATP + N Ribosylnicotinamide C11H15N2O5 -> ADP + H+ + NMN  (cytosol)
   Genes: WP_081580259.1

95. Biotin synthase
   [2Fe-2S] iron-sulfur cluster + S-Adenosyl-L-methionine + Dethiobiotin -> [2Fe-1S] desulfurated iron-sulfur cluster + Biotin + 5'-Deoxyadenosine + H+ + L-Methionine  (cytosol)
   Genes: WP_004620485.1

96. ISC [2Fe-2S] regeneration
   [2Fe-1S] desulfurated iron-sulfur cluster + IscS with bound sulfur + IscU scaffold protein -> 4 H+ + IscS sulfur acceptor protein + IscU with bound [2Fe-2S] cluster  (cytosol)
   Genes: WP_004617657.1 and WP_004617659.1

97. ISC Cysteine desulfuration
   L-Cysteine + IscS sulfur acceptor protein -> L-Alanine + IscS with bound sulfur  (cytosol)
   Genes: WP_004617657.1

98. ISC [2Fe-2S] Transfer
   4 H+ + IscU with bound [2Fe-2S] cluster -> [2Fe-2S] iron-sulfur cluster + IscU scaffold protein  (cytosol)
   Genes: WP_004617657.1 and WP_004617659.1

99. Coproporphyrinogen oxidase (O2 required), EC 1.3.3.3
   Coproporphyrinogen III + 2 H+ + O2 -> 2 CO2 + 2 H2O + Protoporphyrinogen IX  (cytosol)
   Genes: WP_004617611.1

100. Protoporphyrinogen oxidase (aerobic), EC 1.3.3.4
   1.5 O2 + Protoporphyrinogen IX -> 3 H2O + Protoporphyrin  (cytosol)
   Genes: WP_004618275.1

101. Ferrochelatase, EC 4.99.1.1
   Fe2+ + Protoporphyrin -> 2 H+ + Protoheme  (cytosol)

102. Glutamate-1-semialdehyde aminotransferase, EC 5.4.3.8
   L-Glutamate 1-semialdehyde <-> 5-Amino-4-oxopentanoate  (cytosol)
   Genes: WP_004616996.1 or WP_004618595.1 or WP_004618596.1

103. Porphobilinogen synthase, EC 4.2.1.24
   2 5-Amino-4-oxopentanoate -> H+ + 2 H2O + Porphobilinogen  (cytosol)
   Genes: WP_004616995.1

104. Hydroxymethylbilane synthase, EC 4.3.1.8
   H2O + 4 Porphobilinogen -> Hydroxymethylbilane + 4 Ammonium  (cytosol)
   Genes: WP_040758334.1

105. Uroporphyrinogen-III synthase, EC 4.2.1.75
   Hydroxymethylbilane -> H2O + Uroporphyrinogen III  (cytosol)
   Genes: WP_004616994.1

106. Uroporphyrinogen decarboxylase (uroporphyrinogen III), EC 4.1.1.37
   4 H+ + Uroporphyrinogen III -> 4 CO2 + Coproporphyrinogen III  (cytosol)

107. Glutamyl-tRNA reductase, EC 1.2.1.70
   L-Glutamyl-tRNA(Glu) + H+ + NADPH -> L-Glutamate 1-semialdehyde + NADP+ + TRNA (Glu)  (cytosol)
   Genes: WP_004616990.1

108. Glutamyl-tRNA synthetase, EC 6.1.1.24
   ATP + L-Glutamate + TRNA (Glu) -> AMP + L-Glutamyl-tRNA(Glu) + Diphosphate  (cytosol)
   Genes: WP_004622620.1

Subsystem: Cofactor and Prosthetic Group Biosynthesis